Glycolate and Glyoxylate Degradation (SMP0403595)

Organism: Neisseria meningitidis 053442
Category: Metabolite Pathway / Metabolic
Propagated by homology from SMP0000847

Description:
Glycolic acid is introduced into the cytoplasm through either a glycolate / lactate:H+ symporter or a acetate / glycolate transporter. Once inside, glycolic acid reacts with an oxidized electron-transfer flavoprotein through a glycolate oxidase resulting in a reduced acceptor and glyoxylic acid. Glyoxylic acid can also be obtained from the introduction of glyoxylic acid. It can also be obtained from the metabolism of (S)-allantoin. S-allantoin is introduced into the cytoplasm through a purine and pyrimidine transporter(allantoin specific). Once inside, the compound reacts with water through a allantoinase resulting in hydrogen ion and allantoic acid. Allantoic acid then reacts with water and hydrogen ion through a allantoate amidohydrolase resulting in a carbon dioxide, ammonium and S-ureidoglycine. The latter compound reacts with water through a S-ureidoglycine aminohydrolase resulting in ammonium and S-ureidoglycolic acid which in turn reacts with a Ureidoglycolate lyase resulting in urea and glyoxylic acid. Glyoxylic acid can either be metabolized into L-malic acid by a reaction with acetyl-CoA and Water through a malate synthase G which also releases hydrogen ion and Coenzyme A. L-malic acid is then incorporated into the TCA cycle. Glyoxylic acid can also be metabolized by glyoxylate carboligase, releasing a carbon dioxide and tartronate semialdehyde. The latter compound is then reduced by an NADH driven tartronate semialdehyde reductase 2 resulting in glyceric acid. Glyceric acid is phosphorylated by a glycerate kinase 2 resulting in a 3-phosphoglyceric acid. This compound is then integrated into various other pathways: cysteine biosynthesis, serine biosynthesis and glycolysis and pyruvate dehydrogenase.